Synthesis and degradation of ketone bodies in Mycobacterium canettii CIPT 140070008
Subsystem of Path2Models BMID000000142729, a genome-scale metabolic model of Mycobacterium canettii CIPT 140070008. It holds 2 reactions and 11 genes.
The model assigns no subsystems; reactions are grouped by the KEGG pathway of their KEGG reaction, so a group may be only a fragment of its pathway. Arrows are two-way because the pipeline did not curate directions.

- acetoacetate + succinyl-CoA(5-) <=> acetoacetyl-CoA(4-) + succinate(2-) in the intracellular. succinyl-CoA:acetoacetate CoA-transferase (EC 2.8.3.5), encoded by BN43_40170 or BN43_40171.
- CoA + acetoacetyl-CoA(4-) <=> 2 acetyl-CoA(4-) in the intracellular. Acetyl-CoA:acetyl-CoA C-acetyltransferase (EC 2.3.1.16, 2.3.1.9), encoded by BN43_10275 or BN43_20310 or BN43_20381 or BN43_30127 or BN43_30420 or BN43_31008 or BN43_90016 or BN43_90044 or BN43_90054.

Genes: BN43_10275, BN43_20310, BN43_20381, BN43_30127, BN43_30420, BN43_31008, BN43_90016, BN43_90044, BN43_90054, BN43_40170, BN43_40171